A KEGG organism pathway
Organism: Pseudomonas paraeruginosa (Prokaryotes > Bacteria > other Gammaproteobacteria > Pseudomonas)
The steps and any description are KEGG's general ones. This genome's genes are matched to them by orthology.
Only part of this genome's gene assignments is listed here.

Reactions
Malonyl-CoA + Acyl-carrier protein => Malonyl-[acyl-carrier protein]. Malonyl-CoA + Acyl-carrier protein <=> CoA + Malonyl-[acyl-carrier protein] (R01626, EC 2.3.1.39). Catalysed by [acyl-carrier-protein] S-malonyltransferase: fabD (B7D75_10340).

The pathway described above: Mycolic acid biosynthesis - Pseudomonas paraeruginosa
KEGG pathway ppaa00074
Class: Metabolism > Lipid metabolism
